One subsystem of Path2Models BMID000000142777, a genome-scale metabolic model of Yersinia pestis bv. Medievalis (strain Harbin 35): 4 reactions and 3 genes.
The model assigns no subsystems; reactions are grouped by the KEGG pathway of their KEGG reaction, so a group may be only a fragment of its pathway. Arrows are two-way because the pipeline did not curate directions.

reaction | equation | compartment | EC | gene rule | PMID
trans-3-Chloro-2-propene-1-ol:NAD+ oxidoreductase | H(+) + NADH(2-) + trans-3-Chloroallyl aldehyde ⇌ 3-chloroprop-2-en-1-ol + NAD(+) | intracellular | 1.1.1.1 | YPC_1802 or YPC_2652 | -
cis-3-chloro-2-propene-1-ol:NAD+ oxidoreductase | H(+) + NADH(2-) + cis-3-Chloroallyl aldehyde ⇌ cis-3-chloroprop-2-en-1-ol + NAD(+) | intracellular | 1.1.1.1 | YPC_1802 or YPC_2652 | -
toluene dioxygenase | 4 H(+) + 3 Cl(-) + glyoxylate + NAD(+) ⇌ H(+) + NADH(2-) + trichloroethene + H2O + dioxygen | intracellular | 1.14.12.11 | YPC_0874 | -
toluene dioxygenase | 5 H(+) + 2 formate + 3 Cl(-) + NAD(+) ⇌ H(+) + NADH(2-) + trichloroethene + 2 H2O + dioxygen | intracellular | 1.14.12.11 | YPC_0874 | -

Genes: YPC_1802, YPC_2652, YPC_0874

Subsystem: Chloroalkane and chloroalkene degradation